Glycine, serine and threonine metabolism in Firmicutes bacterium CAG:65 / [Clostridium] sp. 2789STDY5608883 (metagenomic species pangenome msp_0055)
Subsystem of Gut microbiome atlas model msp_0055, a genome-scale metabolic model of Firmicutes bacterium CAG:65 / [Clostridium] sp. 2789STDY5608883 (metagenomic species pangenome msp_0055). It holds 20 reactions.
The model file names no subsystems; reactions are grouped by the subsystem or pathway that their identifiers have in BiGG, VMH, KEGG or MetaCyc, so a group may be only a fragment of its pathway.

1. ATP:L-aspartate 4-phosphotransferase (rxn00337), EC 2.7.2.4
   ATP + L-Aspartate + H+ <=> ADP + 4-Phospho-L-aspartate  (cytosol)

2. L-Aspartate-4-semialdehyde:NADP+ oxidoreductase (phosphorylating) (rxn01643), EC 1.2.1.11
   NADP + Phosphate + L-Aspartate4-semialdehyde <=> NADPH + 4-Phospho-L-aspartate  (cytosol)

3. L-O-Phosphoserine phosphohydrolase (rxn00420), EC 3.1.3.3
   H2O + phosphoserine => Phosphate + L-Serine + H+  (cytosol)

4. L-serine ammonia-lyase (rxn00165), EC 4.2.1.13, 4.3.1.15, 4.3.1.17, 4.3.1.19
   L-Serine => NH3 + Pyruvate  (cytosol)

5. 5,10-Methylenetetrahydrofolate:glycine hydroxymethyltransferase (rxn00692), EC 2.1.2.1
   H2O + Glycine + 5-10-Methylenetetrahydrofolate <=> L-Serine + Tetrahydrofolate  (cytosol)

6. L-Serine hydro-lyase (adding indoleglycerol-phosphate) (rxn01964), EC 4.2.1.20
   L-Serine + Indoleglycerol phosphate => H2O + L-Tryptophan + Glyceraldehyde3-phosphate  (cytosol)

7. Sarcosine:oxygen oxidoreductase (demethylating) (rxn00433), EC 1.5.3.1
   H2O + O2 + Sarcosine => H2O2 + Glycine + Formaldehyde  (cytosol)

8. Aminoacetic acid:oxygen oxidoreductase (deaminating) (rxn00269), EC 1.4.3.3, 1.4.3.19
   H2O + O2 + Glycine => NH3 + H2O2 + Glyoxalate  (cytosol)

9. Glycine:2-oxoglutarate aminotransferase (rxn00275), EC 2.6.1.4
   2-Oxoglutarate + Glycine <=> L-Glutamate + Glyoxalate  (cytosol)

10. 3-Phosphoserine:2-oxoglutarate aminotransferase (rxn02914), EC 2.6.1.52
   2-Oxoglutarate + phosphoserine <=> L-Glutamate + 3-Phosphonooxypyruvate  (cytosol)

11. 3-Phospho-D-glycerate:NAD+ 2-oxidoreductase (rxn01101), EC 1.1.1.95
   NADH + H+ + 3-Phosphonooxypyruvate => NAD + 3-Phosphoglycerate  (cytosol)

12. L-Threonine acetaldehyde-lyase (rxn00541), EC 4.1.2.5
   Glycine + Acetaldehyde => L-Threonine  (cytosol)

13. L-threonine ammonia-lyase (rxn00737), EC 4.3.1.19
   L-Threonine => NH3 + 2-Oxobutyrate  (cytosol)

14. L-Cystathionine Lysteine-lyase (deaminating) (rxn00742), EC 4.4.1.1
   H2O + Cystathionine <=> NH3 + L-Cysteine + 2-Oxobutyrate  (cytosol)

15. D-Glycerate:NADP+ 2-oxidoreductase (rxn01011), EC 1.1.1.26, 1.1.1.29, 1.1.1.81
   NADH + H+ + Hydroxypyruvate => NAD + Glycerate  (cytosol)

16. D-Glycerate:NADP+ 2-oxidoreductase (rxn01013), EC 1.1.1.79, 1.1.1.81
   NADPH + H+ + Hydroxypyruvate => NADP + Glycerate  (cytosol)

17. L-Threonine:NAD+ oxidoreductase (rxn01068), EC 1.1.1.103
   NADH + H+ + L-2-Amino-acetoacetate => NAD + L-Threonine  (cytosol)

18. ATP:L-homoserine O-phosphotransferase (rxn01300), EC 2.7.1.39
   ATP + L-Homoserine => ADP + O-Phospho-L-homoserine  (cytosol)

19. O-Phospho-L-homoserine phospho-lyase (adding water) (rxn01069), EC 4.2.3.1, 4.2.99.2
   H2O + O-Phospho-L-homoserine => Phosphate + H+ + L-Threonine  (cytosol)

20. L-Allothreonine acetaldehyde-lyase (rxn04142), EC 4.1.2.5
   L-Allothreonine => Glycine + Acetaldehyde  (cytosol)